Pathway: Aminoacyl-tRNA biosynthesis - Streptococcus agalactiae GD201008-001 (serotype Ia)
KEGG pathway sgc00970
Organism: Streptococcus agalactiae GD201008-001 (serotype Ia) (Prokaryotes > Bacteria > Bacilli > Streptococcus)
Derived from the reference map by orthology, which does not show that the pathway is active here.
Class: Genetic Information Processing > Translation

Reactions:
L-Tyrosine => L-Tyrosyl-tRNA(Tyr). ATP + L-Tyrosine + tRNA(Tyr) <=> AMP + Diphosphate + L-Tyrosyl-tRNA(Tyr) (R02918, EC 6.1.1.1). Catalysed by tyrosyl-tRNA synthetase: tyrS (A964_0172).
L-Alanine => L-Alanyl-tRNA. ATP + L-Alanine + tRNA(Ala) <=> AMP + Diphosphate + L-Alanyl-tRNA (R03038, EC 6.1.1.7). Catalysed by alanyl-tRNA synthetase: alaS (A964_0814).
L-Arginine => L-Arginyl-tRNA(Arg). ATP + L-Arginine + tRNA(Arg) <=> AMP + Diphosphate + L-Arginyl-tRNA(Arg) (R03646, EC 6.1.1.19). Catalysed by arginyl-tRNA synthetase: argS (A964_1948).
L-Asparagine => L-Asparaginyl-tRNA(Asn). ATP + L-Asparagine + tRNA(Asn) <=> AMP + Diphosphate + L-Asparaginyl-tRNA(Asn) (R03648, EC 6.1.1.22). Catalysed by asparaginyl-tRNA synthetase: asnS (A964_0561).
L-Asparaginyl-tRNA(Asn) => L-Aspartyl-tRNA(Asn). L-Asparaginyl-tRNA(Asn) + L-Glutamate + Orthophosphate + ADP <=> L-Aspartyl-tRNA(Asn) + L-Glutamine + ATP + H2O (R04212, EC 6.3.5.6). Catalysed by aspartyl-tRNA(Asn)/glutamyl-tRNA(Gln) amidotransferase subunit A: gatA (A964_1572); aspartyl-tRNA(Asn)/glutamyl-tRNA(Gln) amidotransferase subunit B: gatB (A964_1571); aspartyl-tRNA(Asn)/glutamyl-tRNA(Gln) amidotransferase subunit C: gatC (A964_1573).
L-Cysteine => L-Cysteinyl-tRNA(Cys). ATP + L-Cysteine + tRNA(Cys) <=> AMP + Diphosphate + L-Cysteinyl-tRNA(Cys) (R03650, EC 6.1.1.16). Catalysed by cysteinyl-tRNA synthetase: cysS (A964_0220).
L-Glutamate => L-Glutamyl-tRNA(Gln). ATP + L-Glutamate + tRNA(Gln) <=> AMP + Diphosphate + L-Glutamyl-tRNA(Gln) (R03651, EC 6.1.1.24). Catalysed by nondiscriminating glutamyl-tRNA synthetase: gltX1 (A964_0117).
Glutaminyl-tRNA => L-Glutamyl-tRNA(Gln). Glutaminyl-tRNA + L-Glutamate + Orthophosphate + ADP <=> L-Glutamyl-tRNA(Gln) + L-Glutamine + ATP + H2O (R03905, EC 6.3.5.7). Catalysed by aspartyl-tRNA(Asn)/glutamyl-tRNA(Gln) amidotransferase subunit A: gatA; aspartyl-tRNA(Asn)/glutamyl-tRNA(Gln) amidotransferase subunit B: gatB; aspartyl-tRNA(Asn)/glutamyl-tRNA(Gln) amidotransferase subunit C: gatC.
Glycine => Glycyl-tRNA(Gly). ATP + Glycine + tRNA(Gly) <=> AMP + Diphosphate + Glycyl-tRNA(Gly) (R03654, EC 6.1.1.14). Catalysed by glycyl-tRNA synthetase alpha chain: glyQ (A964_0276); glycyl-tRNA synthetase beta chain: glyS (A964_0278).
L-Histidine => L-Histidyl-tRNA(His). ATP + L-Histidine + tRNA(His) <=> AMP + Diphosphate + L-Histidyl-tRNA(His) (R03655, EC 6.1.1.21). Catalysed by histidyl-tRNA synthetase: hisS (A964_1953).
L-Isoleucine => L-Isoleucyl-tRNA(Ile). ATP + L-Isoleucine + tRNA(Ile) <=> AMP + Diphosphate + L-Isoleucyl-tRNA(Ile) (R03656, EC 6.1.1.5). Catalysed by isoleucyl-tRNA synthetase: ileS (A964_0515).
L-Leucine => L-Leucyl-tRNA. ATP + L-Leucine + tRNA(Leu) <=> AMP + Diphosphate + L-Leucyl-tRNA (R03657, EC 6.1.1.4). Catalysed by leucyl-tRNA synthetase: leuS (A964_1905).
L-Lysine => L-Lysyl-tRNA. ATP + L-Lysine + tRNA(Lys) <=> AMP + Diphosphate + L-Lysyl-tRNA (R03658, EC 6.1.1.6). Catalysed by lysyl-tRNA synthetase, class II: ilvG (A964_0753).
L-Methionine => L-Methionyl-tRNA. ATP + L-Methionine + tRNA(Met) <=> AMP + Diphosphate + L-Methionyl-tRNA (R03659, EC 6.1.1.10). Catalysed by methionyl-tRNA synthetase: metG (A964_1467).
L-Methionyl-tRNA + 10-Formyltetrahydrofolate <=> Tetrahydrofolate + N-Formylmethionyl-tRNA (R03940, EC 2.1.2.9). Catalysed by methionyl-tRNA formyltransferase: fmt (A964_0323).
L-Phenylalanine => L-Phenylalanyl-tRNA(Phe). ATP + L-Phenylalanine + tRNA(Phe) <=> AMP + Diphosphate + L-Phenylalanyl-tRNA(Phe) (R03660, EC 6.1.1.20). Catalysed by phenylalanyl-tRNA synthetase alpha chain: pheS (A964_0872); phenylalanyl-tRNA synthetase beta chain: pheT (A964_0874).
L-Proline => L-Prolyl-tRNA(Pro). ATP + L-Proline + tRNA(Pro) <=> AMP + Diphosphate + L-Prolyl-tRNA(Pro) (R03661, EC 6.1.1.15). Catalysed by prolyl-tRNA synthetase: proS (A964_1771).
L-Serine => L-Seryl-tRNA(Ser). ATP + L-Serine + tRNA(Ser) <=> AMP + Diphosphate + L-Seryl-tRNA(Ser) (R03662, EC 6.1.1.11). Catalysed by seryl-tRNA synthetase: serS (A964_0362).
L-Threonine => L-Threonyl-tRNA(Thr). ATP + L-Threonine + tRNA(Thr) <=> AMP + Diphosphate + L-Threonyl-tRNA(Thr) (R03663, EC 6.1.1.3). Catalysed by threonyl-tRNA synthetase: thrS (A964_0711).
L-Tryptophan => L-Tryptophanyl-tRNA(Trp). ATP + L-Tryptophan + tRNA(Trp) <=> AMP + Diphosphate + L-Tryptophanyl-tRNA(Trp) (R03664, EC 6.1.1.2). Catalysed by tryptophanyl-tRNA synthetase: trpS (A964_2015).
L-Valine => L-Valyl-tRNA(Val). ATP + L-Valine + tRNA(Val) <=> AMP + Diphosphate + L-Valyl-tRNA(Val) (R03665, EC 6.1.1.9). Catalysed by valyl-tRNA synthetase: valS (A964_0472).
L-Aspartate => L-Aspartyl-tRNA(Asp). tRNA(Asp) + L-Aspartate + ATP <=> L-Aspartyl-tRNA(Asp) + Diphosphate + AMP (R05577, EC 6.1.1.12). Catalysed by aspartyl-tRNA synthetase: aspS (A964_1952).
L-Glutamate => L-Glutamyl-tRNA(Glu). tRNA(Glu) + L-Glutamate + ATP <=> L-Glutamyl-tRNA(Glu) + Diphosphate + AMP (R05578, EC 6.1.1.24). Catalysed by nondiscriminating glutamyl-tRNA synthetase: gltX1.
L-Serine => L-Seryl-tRNA(Sec). ATP + L-Serine + tRNA(Sec) <=> AMP + Diphosphate + L-Seryl-tRNA(Sec) (R08218, EC 6.1.1.11). Catalysed by seryl-tRNA synthetase: serS.

Other genes on the map:
A964_t075: tRNA-Asn [K14220]
A964_t073: tRNA Cys [K14222]
A964_t033: tRNA-Glu [K14224]
A964_t025: tRNA-Phe [K14231]
A964_t070: tRNA-Tyr [K14236]
